Escherichia coli str. K-12 substr. MG1655 merged with RP_model_1_1 (brsynth/rptools): metacyc:superpathway of nicotine biosynthesis
Organism: Escherichia coli K-12
3 reactions and 3 genes.
The model file names no subsystems; reactions are grouped by the subsystem or pathway that their identifiers have in BiGG, VMH, KEGG or MetaCyc, so a group may be only a fragment of its pathway.

1. RE5F51FCF, EC 1.4.3.16
   O2 + L-aspartate => H2O2 + iminosuccinate  (cytoplasm)
   Genes: NADB_ECOLI
   Rhea 25876, 25877; KEGG R00481; MetaNetX MNXR96094

2. RB47E9088, EC 2.5.1.72
   iminosuccinate + dihydroxyacetone phosphate => H(+) + 2 H2O + quinolinate + phosphate  (cytoplasm)
   Genes: NADA_ECOLI
   Rhea 25888, 25889; KEGG R04292; MetaNetX MNXR103400

3. R5C5A25C0, EC 2.4.2.19
   2 H(+) + quinolinate + 5-phospho-alpha-D-ribose 1-diphosphate => diphosphate + CO2 + nicotinate beta-D-ribonucleotide  (cytoplasm)
   Genes: NADC_ECOLI
   Rhea 12733, 12734; KEGG R03348; MetaNetX MNXR101980

Genes: NADC_ECOLI, NADA_ECOLI, NADB_ECOLI